Generated by homology with MetaCyc database (JunGeng/Microbiota-D3): (R)-cysteate degradation
Organism: an organism or community that the file does not name
3 reactions and 3 genes.

reaction | equation | compartment | EC | gene rule | PMID
cysteate aminotransferase;L-cysteate aminotransferase | 2-oxoglutarate + L-cysteate ⇌ 3-sulfopyruvate + L-glutamate | system | 2.6.1.1 | YP_007823376.1 | -
(2R)-3-sulfolactate dehydrogenase;(R)-sulfolactate dehydrogenase | (2R)-3-sulfolactate + NAD+ ⇌ 3-sulfopyruvate + NADH + H+ | system | 1.1.1.337 | YP_007825248.1 | 10850983, 11451450, 15758220
3-sulfolactate sulfo-lyase;R-sulfolactate sulfo-lyase | (2R)-3-sulfolactate → H+ + pyruvate + sulfite | system | 4.4.1.24 | YP_007823920.1 | -

Genes: YP_007823376.1, YP_007823920.1, YP_007825248.1